One subsystem of Model Exported from COBRA Toolbox (emilpaulitz/PCM), a genome-scale metabolic model of an organism or community that the file does not name: 21 reactions and 13 genes.

1. CBP synthase, EC 6.3.5.5
   H2O, water + 2 Adenosine 5-triphosphate + Glutamine + Bicarbonate + 3.20594 prot_G00214 + 1.16155 prot_G00915 -> 2 Adenosine 5-diphosphate + Orthophosphate + Glutamate + 2 H+, proton + Carbamoyl phosphate  (chloroplast)
   Genes: ATAre_1_1G36360 and ATAre_1_3G27160
   Rhea 18633, 18634; KEGG R00575; MetaNetX MNXR96485

2. ATP:N-acetyl-L-glutamate 5-phosphotransferase (reversible), EC 2.7.2.8
   Adenosine 5-diphosphate + N-Acetyl-L-glutamate 5-phosphate + 0.04492 prot_G00913 -> Adenosine 5-triphosphate + H+, proton + N-Acetyl-L-glutamate  (chloroplast)
   Genes: ATAre_1_3G52430
   Rhea 14629, 14630; KEGG R02649; MetaNetX MNXR95256

3. CBP synthase, EC 6.3.5.5
   H2O, water + 2 Adenosine 5-triphosphate + Glutamine + Bicarbonate + 3.20594 prot_G00214 + 1.25706 prot_G00773 -> 2 Adenosine 5-diphosphate + Orthophosphate + Glutamate + 2 H+, proton + Carbamoyl phosphate  (chloroplast)
   Genes: ATAre_1_1G36360 and ATAre_1_3G36590
   Rhea 18633, 18634; KEGG R00575; MetaNetX MNXR96485

4. Gln synthetase, EC 6.3.1.2
   Adenosine 5-triphosphate + Glutamate + Ammonia + 2.20051 prot_G01471 -> Adenosine 5-diphosphate + Orthophosphate + Glutamine + H+, proton  (chloroplast)
   Genes: ATAre_1_5G35410
   Rhea 16169, 16170; KEGG R00253; MetaNetX MNXR100024

5. acetyl-CoA:L-glutamate N-acetyltransferase, EC 2.3.1.1
   [FA0705] CoA 2:0 [Acetyl coenzyme A] + Glutamate + H+, proton + 23.9241 prot_Q84JF4 -> N-Acetyl-L-glutamate + CoA  (chloroplast)
   Genes: At2g22910
   Rhea 24292, 24293; KEGG R00259; MetaNetX MNXR190531

6. acetyl-CoA:L-glutamate N-acetyltransferase (reversible), EC 2.3.1.1
   N-Acetyl-L-glutamate + CoA + 23.9241 prot_Q84JF4 -> [FA0705] CoA 2:0 [Acetyl coenzyme A] + Glutamate + H+, proton  (chloroplast)
   Genes: At2g22910
   Rhea 24292, 24293; KEGG R00259; MetaNetX MNXR190531

7. acetyl-CoA:L-glutamate N-acetyltransferase, EC 2.3.1.1
   [FA0705] CoA 2:0 [Acetyl coenzyme A] + Glutamate + H+, proton + 17.3483 prot_Q9ZUR7 -> N-Acetyl-L-glutamate + CoA  (chloroplast)
   Genes: At2g37500
   Rhea 24292, 24293; KEGG R00259; MetaNetX MNXR190531

8. acetyl-CoA:L-glutamate N-acetyltransferase (reversible), EC 2.3.1.1
   N-Acetyl-L-glutamate + CoA + 17.3483 prot_Q9ZUR7 -> [FA0705] CoA 2:0 [Acetyl coenzyme A] + Glutamate + H+, proton  (chloroplast)
   Genes: At2g37500
   Rhea 24292, 24293; KEGG R00259; MetaNetX MNXR190531

9. acetyl-CoA:L-glutamate N-acetyltransferase, EC 2.3.1.1
   [FA0705] CoA 2:0 [Acetyl coenzyme A] + Glutamate + H+, proton + 24.0011 prot_B5X4Z4 -> N-Acetyl-L-glutamate + CoA  (chloroplast)
   Genes: At4g37670
   Rhea 24292, 24293; KEGG R00259; MetaNetX MNXR190531

10. acetyl-CoA:L-glutamate N-acetyltransferase (reversible), EC 2.3.1.1
   N-Acetyl-L-glutamate + CoA + 24.0011 prot_B5X4Z4 -> [FA0705] CoA 2:0 [Acetyl coenzyme A] + Glutamate + H+, proton  (chloroplast)
   Genes: At4g37670
   Rhea 24292, 24293; KEGG R00259; MetaNetX MNXR190531

11. N2-Acetyl-L-ornithine:L-glutamate N-acetyltransferase, EC 2.3.1.35
   Glutamate + H+, proton + N-Acetylornithine + 0.448197 prot_standard -> L-Ornithine + N-Acetyl-L-glutamate  (chloroplast)
   Rhea 15349, 15350; KEGG R02282; MetaNetX MNXR102221

12. Carbamoyl-phosphate:L-ornithine carbamoyltransferase, EC 2.1.3.3
   L-Ornithine + Carbamoyl phosphate + 0.0126741 prot_G00107 -> Orthophosphate + L-Citrulline  (chloroplast)
   Genes: ATAre_1_1G66460
   Rhea 19513, 19514; KEGG R01398; MetaNetX MNXR102137

13. Carbamoyl-phosphate:L-ornithine carbamoyltransferase (reversible), EC 2.1.3.3
   Orthophosphate + L-Citrulline + 0.105617 prot_G00107 -> L-Ornithine + Carbamoyl phosphate  (chloroplast)
   Genes: ATAre_1_1G66460
   Rhea 19513, 19514; KEGG R01398; MetaNetX MNXR102137

14. L-Citrulline:L-aspartate ligase (AMP-forming), EC 6.3.4.5
   Adenosine 5-triphosphate + Aspartate + L-Citrulline + 0.723684 prot_G01182 -> Adenosine 5-monophosphate + Diphosphate, Pyrophosphate + N-(L-Arginino)succinate  (chloroplast)
   Genes: ATAre_1_4G31470
   Rhea 10932, 10933; KEGG R01954; MetaNetX MNXR138060

15. 2-(Nomega-L-arginino)succinate arginine-lyase (fumarate-forming), EC 4.3.2.1
   N-(L-Arginino)succinate + 0.00456731 prot_G01378 -> L-Arginine + 2 H+, proton + Fumarate  (chloroplast)
   Genes: ATAre_1_5G19120
   Rhea 24020, 24021; KEGG R01086; MetaNetX MNXR138059

16. 2-(Nomega-L-arginino)succinate arginine-lyase (fumarate-forming) (reversible), EC 4.3.2.1
   L-Arginine + 2 H+, proton + Fumarate + 0.00456731 prot_G01378 -> N-(L-Arginino)succinate  (chloroplast)
   Genes: ATAre_1_5G19120
   Rhea 24020, 24021; KEGG R01086; MetaNetX MNXR138059

17. N2-Acetyl-L-ornithine:2-oxoglutarate aminotransferase, EC 2.6.1.11
   alpha-Ketoglutarate, 2-Oxoglutarate + H+, proton + N-Acetylornithine + 7.26935 prot_G00012 -> Glutamate + N-Acetyl-L-glutamate 5-semialdehyde  (chloroplast)
   Genes: ATAre_1_1G71460
   Rhea 18049, 18050; KEGG R02283; MetaNetX MNXR95388

18. N2-Acetyl-L-ornithine:2-oxoglutarate aminotransferase (reversible), EC 2.6.1.11
   Glutamate + N-Acetyl-L-glutamate 5-semialdehyde + 7.26935 prot_G00012 -> alpha-Ketoglutarate, 2-Oxoglutarate + H+, proton + N-Acetylornithine  (chloroplast)
   Genes: ATAre_1_1G71460
   Rhea 18049, 18050; KEGG R02283; MetaNetX MNXR95388

19. ATP:N-acetyl-L-glutamate 5-phosphotransferase, EC 2.7.2.8
   Adenosine 5-triphosphate + H+, proton + N-Acetyl-L-glutamate + 0.04492 prot_G00913 -> Adenosine 5-diphosphate + N-Acetyl-L-glutamate 5-phosphate  (chloroplast)
   Genes: ATAre_1_3G52430
   Rhea 14629, 14630; KEGG R02649; MetaNetX MNXR95256

20. N-acetyl-L-glutamate-5-semialdehyde:NADP+ 5-oxidoreductase (phosphrylating) (reversible), EC 1.2.1.38
   NADPH + N-Acetyl-L-glutamate 5-phosphate + 6.94374 prot_G00510 -> NADP+ + Orthophosphate + H+, proton + N-Acetyl-L-glutamate 5-semialdehyde  (chloroplast)
   Genes: ATAre_1_2G19430
   Rhea 21588, 21589; KEGG R03443; MetaNetX MNXR95530

21. N-acetyl-L-glutamate-5-semialdehyde:NADP+ 5-oxidoreductase (phosphrylating), EC 1.2.1.38
   NADP+ + Orthophosphate + H+, proton + N-Acetyl-L-glutamate 5-semialdehyde + 6.94374 prot_G00510 -> NADPH + N-Acetyl-L-glutamate 5-phosphate  (chloroplast)
   Genes: ATAre_1_2G19430
   Rhea 21588, 21589; KEGG R03443; MetaNetX MNXR95530

Subsystem: MetaCyc:L-arginine biosynthesis II (acetyl cycle)